158879.11 (emmamglass/PATHGENN): Ubiquinone and other terpenoid-quinone biosynthesis
Organism: Staphylococcus aureus subsp. aureus N315
22 reactions and 21 genes.
The model file names no subsystems; reactions are grouped by the subsystem or pathway that their identifiers have in BiGG, VMH, KEGG or MetaCyc, so a group may be only a fragment of its pathway.
The model names genes by KEGG entries, such as sau:SA2469. These are probably homologs, not this organism's own genes.

1. Tyrosine Transaminase, EC 2.6.1.1, 2.6.1.5, 2.6.1.57
   2-Oxoglutarate + L-Tyrosine ⇌ p-hydroxyphenylpyruvate + L-Glutamate  (cytosol)
   Genes: sau:SA2469 or tphg:FUT81_09625 or sau:SA0679 or mdv:C5Q96_00430

2. RXN-2562, EC 2.1.1.95
   delta-Tocopherol + S-Adenosyl-L-methionine → beta-Tocopherol + S-Adenosyl-homocysteine + H+  (cytosol)
   Genes: cyn:Cyan7425_3207

3. R08774, EC 2.1.1.201
   2-Polyprenyl-6-methoxy-1,4-benzoquinone + S-Adenosyl-L-methionine ⇌ 2-Polyprenyl-3-methyl-6-methoxy-1,4-benzoquinone + S-Adenosyl-homocysteine + H+  (cytosol)
   Genes: sau:SA1303

4. S-Adenosyl-L-Methione:Demethylmenaquinone Methyltransferase, EC 2.1.1.163
   2dmmq7 + S-Adenosyl-L-methionine ⇌ S-Adenosyl-homocysteine + H+ + mql7  (cytosol)
   Genes: sau:SA1303

5. S-adenosyl-L-methione:demethylmenaquinol methyltransferase, EC 2.1.1.163
   Demethylmenaquinol + S-Adenosyl-L-methionine ⇌ S-Adenosyl-homocysteine + H+ + Menaquinol  (cytosol)
   Genes: sau:SA1303

6. R05614, EC 2.1.1.64
   2-Octaprenyl-3-methyl-5-hydroxy-6-methoxy-1,4-benzoquinone + S-Adenosyl-L-methionine ⇌ Ubiquinone-8 + S-Adenosyl-homocysteine + 3 H+  (cytosol)
   Genes: mste:MSTE_03458 or span:AWL63_07680

7. S-Adenosyl-L-Methionine:3-(All-Trans-Octaprenyl)Benzene-1,2-Diol 2-O-Methyltransferase, EC 2.1.1.222
   2-Octaprenyl-6-hydroxyphenol + S-Adenosyl-L-methionine ⇌ 2-Octaprenyl-6-methoxyphenol + S-Adenosyl-homocysteine + H+  (cytosol)
   Genes: mste:MSTE_03458 or span:AWL63_07680

8. S-Adenosyl-L-Methionine:3-Polyprenylcatechol 1-O-Methyltransferase;, EC 2.1.1.-, 2.1.1.222
   3-Polyprenylcatechol + S-Adenosyl-L-methionine ⇌ 2-Polyprenyl-6-methoxyphenol + S-Adenosyl-homocysteine + H+  (cytosol)
   Genes: mste:MSTE_03458 or span:AWL63_07680

9. R08781, EC 2.1.1.114, 2.1.1.64
   2-Polyprenyl-3-methyl-5-hydroxy-6-methoxy-1,4-benzoquinone + S-Adenosyl-L-methionine ⇌ S-Adenosyl-homocysteine + Q  (cytosol)
   Genes: mste:MSTE_03458 or span:AWL63_07680

10. Nadh:Menaquinone Oxidoreductase, EC 1.6.5.2
   NADH + H+ + mql7 ⇌ NAD + Menaquinol  (cytosol)
   Genes: bmyo:BG05_2706 or swa:A284_10550 or pdh:B9T62_06150 or mii:BTJ40_11310

11. S-adenosyl-L-methionine:gamma-tocopherol 5-O-methyltransferase, EC 2.1.1.95
   gamma-Tocopherol + S-Adenosyl-L-methionine → Vitamin E + S-Adenosyl-homocysteine + H+  (cytosol)
   Genes: cyn:Cyan7425_3207

12. rxn03397_c, EC 2.1.1.201
   2-Octaprenyl-6-methoxy-1,4-benzoquinone + S-Adenosyl-L-methionine → 2-Octaprenyl-3-methyl-6-methoxy-1,4-benzoquinone + S-Adenosyl-homocysteine + H+  (cytosol)
   Genes: sau:SA1303

13. 4-Hydroxybenzoyl-CoA hydrolase, EC 3.1.2.23
   4-Hydroxybenzoyl-CoA + H2O → 4-Hydroxybenzoate + CoA + H+  (cytosol)
   Genes: ppud:DW66_4438

14. Menf, EC 5.4.4.2, 5.4.99.6
   Chorismate ⇌ Isochorismate  (cytosol)
   Genes: suc:ECTR2_898

15. Sephchc Synthase, EC 2.2.1.9
   Isochorismate + 2-Oxoglutarate + H+ → 2-Succinyl-5-enolpyruvyl-6-hydroxy-3-cyclohexene-1-carboxylate + CO2  (cytosol)
   Genes: sau:SA0896

16. 5-Enolpyruvoyl-6-Hydroxy-2-Succinylcyclohex-3-Ene-1-Carboxylate Pyruvate-Lyase [(1R,6R)-6-Hydroxy-2-Succinylcyclohexa-2,4-Diene-1-Carboxylate-Forming], EC 4.2.99.20
   2-Succinyl-5-enolpyruvyl-6-hydroxy-3-cyclohexene-1-carboxylate → Pyruvate + SHCHC  (cytosol)
   Genes: sau:SA0897

17. (1R,6R)-6-hydroxy-2-succinylcyclohexa-2,4-diene-1-carboxylate hydrolyase (2-succinylbenzoate-forming), EC 4.2.1.113
   SHCHC → H2O + Succinylbenzoate  (cytosol)
   Genes: sau:SA1614

18. O-Succinylbenzoate:CoA ligase (AMP-forming), EC 6.2.1.26
   Succinylbenzoate + ATP + CoA → Succinylbenzoyl-CoA + PPi + AMP + H+  (cytosol)
   Genes: sau:SA1615

19. Naphthoate Synthase, EC 4.1.3.36
   H+ + Succinylbenzoyl-CoA ⇌ 1,4-Dihydroxy-2-naphthoyl-CoA + H2O  (cytosol)
   Genes: sau:SA0898

20. 1,4-dihydroxy-2-naphthoyl-CoA hydrolase, EC 3.1.2.28
   H2O + 1,4-Dihydroxy-2-naphthoyl-CoA → 1-4-Dihydroxy-2-naphthoate + CoA + H+  (cytosol)
   Genes: sdp:NCTC12225_02125

21. rxn04673, EC 2.5.1.-
   Phytyl diphosphate + 1-4-Dihydroxy-2-naphthoate → Demethylphylloquinone + CO2 + PPi + 2 H+  (cytosol)
   Genes: sau:SA0894

22. rxn04674, EC 2.1.1.163
   Demethylphylloquinone + S-Adenosyl-L-methionine → Vitamin K1 + S-Adenosyl-homocysteine + H+  (cytosol)
   Genes: sau:SA1303